One subsystem of Path2Models BMID000000142198, a genome-scale metabolic model of Campylobacter jejuni subsp. jejuni serotype HS21 (strain M1 / 99/308): 4 reactions and 5 genes.
The model assigns no subsystems; reactions are grouped by the KEGG pathway of their KEGG reaction, so a group may be only a fragment of its pathway. Arrows are two-way because the pipeline did not curate directions.

1. acetyl-CoA:phosphate acetyltransferase, EC 2.3.1.8
   CoA + acetyl phosphate(2-) ⇌ acetyl-CoA(4-) + phosphate  (intracellular)
   Genes: CJM1_0671
   KEGG R00230

2. (5-L-glutamyl)-peptide:taurine 5-glutamyltransferase, EC 2.3.2.2
   taurine + (5-L-Glutamyl)-peptide ⇌ a peptide + 5-Glutamyl-taurine  (intracellular)
   Genes: CJM1_0038
   KEGG R01687

3. ATP:acetate phosphotransferase, EC 2.7.2.1, 2.7.2.15
   acetyl phosphate(2-) + ADP ⇌ acetate + ATP  (intracellular)
   Genes: CJM1_0672
   KEGG R00315

4. L-glutamate:NAD+ oxidoreductase (deaminating), EC 1.4.1.2, 1.4.1.3, 1.4.1.4
   H2O + NAD(+) + L-glutamate ⇌ H(+) + NADH(2-) + NH4(+) + 2-oxoglutarate  (intracellular)
   Genes: CJM1_0008 or CJM1_0736
   KEGG R00243

Subsystem: Taurine and hypotaurine metabolism